# Cardiolipin Biosynthesis CL(i-13:0/16:0/i-17:0/i-21:0) (PW237322)

Organism: Homo sapiens
Category: Metabolic

## Reactions among these elements
1. Dihydroxyacetone phosphate + NADH => Glycerol 3-phosphate + NAD; catalysed by Glycerol-3-phosphate dehydrogenase [NAD(+)], cytoplasmic (GPD1)
2. Isotridecanoyl-CoA + Glycerol 3-phosphate => Coenzyme A + LysoPA(i-13:0/0:0); catalysed by Glycerol-3-phosphate acyltransferase (GPAM)

## Proteins
Glycerol-3-phosphate dehydrogenase [NAD(+)], cytoplasmic (GPD1, P21695); 1-Acyl-sn-glycerol-3-phosphate acyltransferase epsilon (AGPAT5, Q9NUQ2); Phosphatidate cytidylyltransferase 2 (CDS2, O95674); CDP-diacylglycerol--glycerol-3-phosphate 3-phosphatidyltransferase, mitochondrial (PGS1, Q32NB8); Phosphatidylglycerophosphatase and protein-tyrosine phosphatase 1 (PTPMT1, Q8WUK0); Cardiolipin synthase (CRLS1, Q9UJA2); Glycerol-3-phosphate acyltransferase

## Genes in the diagram
GPAM

## Metabolites
CDP-DG(i-17:0/i-21:0); Coenzyme A; Cytidine monophosphate; Cytidine triphosphate; Dihydroxyacetone phosphate; Glycerol 3-phosphate; Hydrogen Ion; Isotridecanoyl-CoA; LysoPA(i-13:0/0:0); NAD; NADH; PG(16:0/16:0); Phosphate; Pyrophosphate; Water

## Summary
Cardiolipin (CL) is an important component of the inner mitochondrial membrane where it constitutes about 20% of the total lipid composition. It is essential for the optimal function of numerous enzymes that are involved in mitochondrial energy metabolism (Wikipedia). Cardiolipin biosynthesis occurs mainly in the mitochondria, but there also exists an alternative synthesis route for CDP-diacylglycerol that takes place in the endoplasmic reticulum. This second route may supplement this pathway. All membrane-localized enzymes are coloured dark green in the image. First, dihydroxyacetone phosphate (or glycerone phosphate) from glycolysis is used by the cytosolic enzyme glycerol-3-phosphate dehydrogenase [NAD(+)] to synthesize sn-glycerol 3-phosphate. Second, the mitochondrial outer membrane enzyme glycerol-3-phosphate acyltransferase esterifies an acyl-group to the sn-1 position of sn-glycerol 3-phosphate to form 1-acyl-sn-glycerol 3-phosphate (lysophosphatidic acid or LPA). Third, the enzyme 1-acyl-sn-glycerol-3-phosphate acyltransferase converts LPA into phosphatidic acid (PA or 1,2-diacyl-sn-glycerol 3-phosphate) by esterifying an acyl-group to the sn-2 position of the glycerol backbone. PA is then transferred to the inner mitochondrial membrane to continue cardiolipin synthesis. Fourth, magnesium-dependent phosphatidate cytidylyltransferase catalyzes the conversion of PA into CDP-diacylglycerol. Fifth, CDP-diacylglycerol--glycerol-3-phosphate 3-phosphatidyltransferase synthesizes phosphatidylglycerophosphate (PGP). Sixth, phosphatidylglycerophosphatase and protein-tyrosine phosphatase dephosphorylates PGP to form phosphatidylglycerol (PG). Last, cardiolipin synthase catalyzes the synthesis of cardiolipin by transferring a phosphatidyl group from a second CDP-diacylglycerol to PG. It requires a divalent metal cation cofactor.

## References
PMID 16678169, PMID 21173190, PMID 22409430, PMID 18238778, PMID 16460752